AGORA2 Helicobacter pylori HP260BFii: Nucleotide sugar metabolism
Organism: Helicobacter pylori HP260BFii
4 reactions and 3 genes.
Reactions are grouped by the subsystem they have in other AGORA2 strains.

1. GTP:alpha-D-glucose-1-phosphate guanylyltransferase (AGPGT)
   D-Glucose 1-phosphate + GTP + H+ => GDP-glucose + Diphosphate  (cytoplasm)
   Genes: HMPREF1451_RS09365 or WP_001954275.1

2. Glucose-1-Phosphate Thymidylyltransferase (G1PTT), EC 2.7.7.24
   dTTP + D-Glucose 1-phosphate + H+ => dTDP-glucose(2-) + Diphosphate  (cytoplasm)
   MetaNetX MNXR69063

3. DTDPglucose 4, 6-Dehydratase (TDPGDH), EC 4.2.1.46
   dTDP-glucose(2-) => dTDP-4-dehydro-6-deoxy-alpha-D-glucose(2-) + H2O  (cytoplasm)
   MetaNetX MNXR5009

4. UDP-4-amino-4-deoxy-L-arabinose--oxoglutarate aminotransferase (OGLUAT)
   L-glutamate + UDP-4-ketopentose <=> 2-Oxoglutarate + UDP-4-amino-4-deoxy-L-arabinose  (cytoplasm)
   Genes: WP_001954985.1